One subsystem of AGORA2 Pseudomonas sp HPB0071, a genome-scale metabolic model of Pseudomonas sp HPB0071, version 2.01: 11 reactions and 12 genes.
Reactions are grouped by the subsystem they have in other AGORA2 strains.

reaction | equation | compartment | EC | gene rule | PMID
2,5-dioxopentanoate:NADP+ 5-oxidoreductase | 2,5-Dioxopentanoate + H2O + NADP+ ⇌ 2-Oxoglutarate + 2 H+ + NADPH | cytoplasm | 1.2.1.3, 1.2.1.26 | HMPREF1487_RS16295 | -
arabinose-5-phosphate isomerase | D-ribulose 5-phosphate(2-) ⇌ D-Arabinose 5-phosphate | cytoplasm | 5.3.1.13 | HMPREF1487_RS13870 | -
L-arabinitol:NADP oxidoreductase | L-arabinitol + NADP+ ⇌ L-arabinose + H+ + NADPH | cytoplasm | 1.1.1.21 | HMPREF1487_RS10100 | -
altronate hydrolase | D-Altronate → 2-Dehydro-3-deoxy-D-gluconate + H2O | cytoplasm | 4.2.1.7 | HMPREF1487_RS18815 | -
2-dehydro-3-deoxygluconokinase | 2-Dehydro-3-deoxy-D-gluconate + ATP → 2-Dehydro-3-deoxy-D-gluconate 6-phosphate + ADP + H+ | cytoplasm | 2.7.1.178, 2.7.1.45 | HMPREF1487_RS18780 | -
2-deoxy-D-gluconate 3-dehydrogenase | 2-Dehydro-3-deoxy-D-gluconate + NAD+ ⇌ 2,5-Diketo-3-deoxy-D-gluconate + H+ + NADH | cytoplasm | - | HMPREF1487_RS13165 | -
2-deoxy-D-gluconate 3-dehydrogenase | 2-Deoxy-D-gluconate + NAD+ ⇌ 3-Dehydro-2-deoxy-D-gluconate + H+ + NADH | cytoplasm | - | HMPREF1487_RS13165 | -
GDP-mannose phyrophosphatase | GDP-alpha-D-mannose(2-) + H2O → GMP + 2 H+ + D-Mannose 1-phosphate | cytoplasm | 3.6.1.-, 3.6.1.21 | HMPREF1487_RS04720 or HMPREF1487_RS04675 | -
Mannonate oxidoreductase | D-Mannonate + NAD+ ⇌ D-Fructuronate + H+ + NADH | cytoplasm | 1.1.1.57 | HMPREF1487_RS18805 | -
D-mannonate hydrolyase | D-Mannonate → 2-Dehydro-3-deoxy-D-gluconate + H2O | cytoplasm | 4.2.1.8 | HMPREF1487_RS18785 or HMPREF1487_RS18810 | -
D-Xylonate hydro-lyase | D-Xylonate → 2-Dehydro-3-deoxy-D-xylonate + H2O | cytoplasm | 4.2.1.82 | HMPREF1487_RS14230 | -

Genes: HMPREF1487_RS16295, HMPREF1487_RS13870, HMPREF1487_RS10100, HMPREF1487_RS18815, HMPREF1487_RS18780, HMPREF1487_RS13165, HMPREF1487_RS04720, HMPREF1487_RS04675, HMPREF1487_RS18805, HMPREF1487_RS18785, HMPREF1487_RS18810, HMPREF1487_RS14230

Subsystem: Pentose and glucuronate interconversions